Glycerophospholipid metabolism in Coprococcus eutactus 1 (metagenomic species pangenome msp_0179)
Subsystem of Gut microbiome atlas model msp_0179, a genome-scale metabolic model of Coprococcus eutactus 1 (metagenomic species pangenome msp_0179). It holds 17 reactions.
The model file names no subsystems; reactions are grouped by the subsystem or pathway that their identifiers have in BiGG, VMH, KEGG or MetaCyc, so a group may be only a fragment of its pathway.

1. sn-Glycero-3-phosphocholine glycerophosphohydrolase, EC 3.1.4.2, 3.1.4.46
   H2O + Glycerophosphocholine -> Glycerol-3-phosphate + Choline  (cytosol)

2. sn-Glycerol-3-phosphate:(acceptor) 2-oxidoreductase, EC 1.1.99.5
   FAD + Glycerol-3-phosphate <-> Glycerone-phosphate + FADH2  (cytosol)

3. sn-Glycerol-3-phosphate:NAD+ 2-oxidoreductase, EC 1.1.1.8, 1.1.1.94, 1.1.1.261
   NADH + H+ + Glycerone-phosphate -> NAD + Glycerol-3-phosphate  (cytosol)

4. CDPdiacylglycerol:sn-glycerol-3-phosphate 3-phosphatidyltransferase, EC 2.7.8.5
   Glycerol-3-phosphate + CDP-diacylglycerol -> CMP + Phosphatidylglycerophosphate  (cytosol)

5. Phosphatidylglycerophosphate phosphohydrolase, EC 3.1.3.27
   H2O + Phosphatidylglycerophosphate -> Phosphate + H+ + Phosphatidylglycerol  (cytosol)

6. rxn06081, EC 2.7.8.-
   CDP-diacylglycerol + Phosphatidylglycerol -> CMP + Cardiolipin  (cytosol)

7. cardiolipin synthase, EC 2.7.8.-
   2 Phosphatidylglycerol <-> Glycerol + Cardiolipin  (cytosol)

8. sn-Glycerol-3-phosphate:NADP+ 2-oxidoreductase, EC 1.1.1.261, 1.1.1.94
   NADPH + H+ + Glycerone-phosphate -> NADP + Glycerol-3-phosphate  (cytosol)

9. sn-Glycero-3-phosphoethanolamine glycerophosphohydrolase, EC 3.1.4.2, 3.1.4.46
   H2O + Glycerophosphoethanolamine -> Glycerol-3-phosphate + Aminoethanol  (cytosol)

10. CTP:choline-phosphate cytidylyltransferase, EC 2.7.7.15
   CTP + Phosphocholine <-> PPi + CDPcholine  (cytosol)

11. Phsophatidyl-L-serine carboxy-lyase, EC 4.1.1.65
   H+ + ps_BS -> CO2 + Phosphatidylethanolamine  (cytosol)

12. rxn06233, EC 1.1.1.101
   NADPH + H+ + Acylglycerone phosphate -> NADP + 1-Acyl-sn-glycerol 3-phosphate  (cytosol)

13. S-Adenosyl-L-methionine:ethanolamine-phosphate N-methyltransferase, EC 2.1.1.103
   S-Adenosyl-L-methionine + Phosphoethanolamine -> S-Adenosyl-homocysteine + H+ + N-Methylethanolamine phosphate  (cytosol)

14. S-Adenosyl-L-methionine:phosphodimethylethanolamine, EC 2.1.1.103
   S-Adenosyl-homocysteine + H+ + Phosphocholine -> S-Adenosyl-L-methionine + Phosphodimethylethanolamine  (cytosol)

15. S-Adenosyl-L-methionine:methylethanolamine phosphate, EC 2.1.1.103
   S-Adenosyl-L-methionine + N-Methylethanolamine phosphate -> S-Adenosyl-homocysteine + H+ + Phosphodimethylethanolamine  (cytosol)

16. CDPdiacylglycerol phosphatidylhydrolase, EC 3.6.1.26
   H2O + CDP-diacylglycerol -> CMP + 1,2-diacyl-sn-glycerol 3-phosphate  (cytosol)

17. CTP:phosphatidate cytidyltransferase, EC 2.7.7.41
   CTP + 1,2-diacyl-sn-glycerol 3-phosphate <-> PPi + CDP-diacylglycerol  (cytosol)